Transport, extracellular in Homo sapiens (part 8 of 21)
Subsystem of matlab (sysbiolux/ISB705MetabolicNetworkModeling), a genome-scale metabolic model of Homo sapiens. It holds 2652 reactions and 291 genes.

843. Y+Lat2 Utilized Transport
   Sodium [extracellular space] + L-Serine [extracellular space] + L-Homoserine [cytosol] => Sodium [cytosol] + L-Serine [cytosol] + L-Homoserine [extracellular space]
   Genes: SLC7A6
   Evidence: PMID 14770309, 14770310

844. Y+Lat2 Utilized Transport
   Sodium [extracellular space] + L-Serine [cytosol] + L-Homoserine [extracellular space] => Sodium [cytosol] + L-Serine [extracellular space] + L-Homoserine [cytosol]
   Genes: SLC7A6
   Evidence: PMID 14770309, 14770310

845. Y+Lat2 Utilized Transport
   Sodium [extracellular space] + L-Homoserine [cytosol] + L-Methionine [extracellular space] => Sodium [cytosol] + L-Methionine [cytosol] + L-Homoserine [extracellular space]
   Genes: SLC7A6
   Evidence: PMID 14770309, 14770310

846. Y+Lat2 Utilized Transport
   Sodium [extracellular space] + L-Methionine [cytosol] + L-Homoserine [extracellular space] => Sodium [cytosol] + L-Homoserine [cytosol] + L-Methionine [extracellular space]
   Genes: SLC7A6
   Evidence: PMID 14770309, 14770310

847. Y+Lat2 Utilized Transport
   Sodium [extracellular space] + L-Homoserine [cytosol] + L-Tryptophan [extracellular space] => Sodium [cytosol] + L-Homoserine [extracellular space] + L-Tryptophan [cytosol]
   Genes: SLC7A6
   Evidence: PMID 14770309, 14770310

848. Y+Lat2 Utilized Transport
   Sodium [extracellular space] + L-Homoserine [extracellular space] + L-Tryptophan [cytosol] => Sodium [cytosol] + L-Homoserine [cytosol] + L-Tryptophan [extracellular space]
   Genes: SLC7A6
   Evidence: PMID 14770309, 14770310

849. Y+Lat2 Utilized Transport
   Sodium [extracellular space] + L-Homoserine [cytosol] + L-Phenylalanine [extracellular space] => Sodium [cytosol] + L-Homoserine [extracellular space] + L-Phenylalanine [cytosol]
   Genes: SLC7A6
   Evidence: PMID 14770309, 14770310

850. Y+Lat2 Utilized Transport
   Sodium [extracellular space] + L-Homoserine [extracellular space] + L-Phenylalanine [cytosol] => Sodium [cytosol] + L-Homoserine [cytosol] + L-Phenylalanine [extracellular space]
   Genes: SLC7A6
   Evidence: PMID 14770309, 14770310

851. Y+Lat2 Utilized Transport
   Sodium [extracellular space] + L-Homoserine [cytosol] + L-Tyrosine [extracellular space] => Sodium [cytosol] + L-Homoserine [extracellular space] + L-Tyrosine [cytosol]
   Genes: SLC7A6
   Evidence: PMID 14770309, 14770310

852. Y+Lat2 Utilized Transport
   Sodium [extracellular space] + L-Homoserine [extracellular space] + L-Tyrosine [cytosol] => Sodium [cytosol] + L-Homoserine [cytosol] + L-Tyrosine [extracellular space]
   Genes: SLC7A6
   Evidence: PMID 14770309, 14770310

853. Y+Lat2 Utilized Transport
   Sodium [extracellular space] + L-Homoserine [cytosol] + L-Leucine [extracellular space] => Sodium [cytosol] + L-Homoserine [extracellular space] + L-Leucine [cytosol]
   Genes: SLC7A6
   Evidence: PMID 14770309, 14770310

854. Y+Lat2 Utilized Transport
   Sodium [extracellular space] + L-Homoserine [extracellular space] + L-Leucine [cytosol] => Sodium [cytosol] + L-Homoserine [cytosol] + L-Leucine [extracellular space]
   Genes: SLC7A6
   Evidence: PMID 14770309, 14770310

855. Y+Lat2 Utilized Transport
   Sodium [extracellular space] + L-Homoserine [cytosol] + L-Proline [extracellular space] => Sodium [cytosol] + L-Homoserine [extracellular space] + L-Proline [cytosol]
   Genes: SLC7A6
   Evidence: PMID 14770309, 14770310

856. Y+Lat2 Utilized Transport
   Sodium [extracellular space] + L-Homoserine [extracellular space] + L-Proline [cytosol] => Sodium [cytosol] + L-Homoserine [cytosol] + L-Proline [extracellular space]
   Genes: SLC7A6
   Evidence: PMID 14770309, 14770310

857. Y+Lat2 Utilized Transport
   Sodium [extracellular space] + L-Homoserine [cytosol] + L-Valine [extracellular space] => Sodium [cytosol] + L-Homoserine [extracellular space] + L-Valine [cytosol]
   Genes: SLC7A6
   Evidence: PMID 14770309, 14770310

858. Y+Lat2 Utilized Transport
   Sodium [extracellular space] + L-Homoserine [extracellular space] + L-Valine [cytosol] => Sodium [cytosol] + L-Homoserine [cytosol] + L-Valine [extracellular space]
   Genes: SLC7A6
   Evidence: PMID 14770309, 14770310

859. Y+Lat2 Utilized Transport
   Sodium [extracellular space] + L-Threonine [extracellular space] + L-Homoserine [cytosol] => Sodium [cytosol] + L-Threonine [cytosol] + L-Homoserine [extracellular space]
   Genes: SLC7A6
   Evidence: PMID 14770309, 14770310

860. Y+Lat2 Utilized Transport
   Sodium [extracellular space] + L-Threonine [cytosol] + L-Homoserine [extracellular space] => Sodium [cytosol] + L-Threonine [extracellular space] + L-Homoserine [cytosol]
   Genes: SLC7A6
   Evidence: PMID 14770309, 14770310

861. Y+Lat2 Utilized Transport
   Sodium [extracellular space] + L-Homoserine [cytosol] + L-Isoleucine [extracellular space] => Sodium [cytosol] + L-Homoserine [extracellular space] + L-Isoleucine [cytosol]
   Genes: SLC7A6
   Evidence: PMID 14770309, 14770310

862. Y+Lat2 Utilized Transport
   Sodium [extracellular space] + L-Homoserine [extracellular space] + L-Isoleucine [cytosol] => Sodium [cytosol] + L-Homoserine [cytosol] + L-Isoleucine [extracellular space]
   Genes: SLC7A6
   Evidence: PMID 14770309, 14770310

863. Amino Acid-Polyamine-Organocation (Apc) Tcdb:2.A.3.8.15
   L-Lysine [extracellular space] + L-Homoserine [cytosol] => L-Lysine [cytosol] + L-Homoserine [extracellular space]
   Genes: SLC7A9
   Evidence: PMID 14770309, 14770310

864. Y+Lat2 Utilized Transport
   Sodium [extracellular space] + L-Lysine [cytosol] + L-Homoserine [extracellular space] => Sodium [cytosol] + L-Lysine [extracellular space] + L-Homoserine [cytosol]
   Genes: SLC7A6
   Evidence: PMID 14770309, 14770310

865. Amino Acid-Polyamine-Organocation (Apc) Tcdb:2.A.3.8.15
   L-Homoserine [cytosol] + Ornithine [extracellular space] => Ornithine [cytosol] + L-Homoserine [extracellular space]
   Genes: SLC7A9
   Evidence: PMID 14770309, 14770310

866. Y+Lat2 Utilized Transport
   Sodium [extracellular space] + Ornithine [cytosol] + L-Homoserine [extracellular space] => Sodium [cytosol] + L-Homoserine [cytosol] + Ornithine [extracellular space]
   Genes: SLC7A6
   Evidence: PMID 14770309, 14770310

867. Amino Acid-Polyamine-Organocation (Apc) Tcdb:2.A.3.8.15
   L-Histidine [extracellular space] + L-Homoserine [cytosol] => L-Homoserine [extracellular space] + L-Histidine [cytosol]
   Genes: SLC7A9
   Evidence: PMID 14770309, 14770310

868. Y+Lat2 Utilized Transport
   Sodium [extracellular space] + L-Serine [extracellular space] + L-Histidine [cytosol] => Sodium [cytosol] + L-Serine [cytosol] + L-Histidine [extracellular space]
   Genes: SLC7A6
   Evidence: PMID 14770309, 14770310

869. Amino Acid-Polyamine-Organocation (Apc) Tcdb:2.A.3.8.15
   L-Methionine [cytosol] + L-Histidine [extracellular space] => L-Histidine [cytosol] + L-Methionine [extracellular space]
   Genes: SLC7A9
   Evidence: PMID 14770309, 14770310

870. Y+Lat2 Utilized Transport
   Sodium [extracellular space] + L-Histidine [cytosol] + L-Methionine [extracellular space] => Sodium [cytosol] + L-Methionine [cytosol] + L-Histidine [extracellular space]
   Genes: SLC7A6
   Evidence: PMID 14770309, 14770310

871. Amino Acid-Polyamine-Organocation (Apc) Tcdb:2.A.3.8.15
   L-Histidine [extracellular space] + L-Tryptophan [cytosol] => L-Histidine [cytosol] + L-Tryptophan [extracellular space]
   Genes: SLC7A9
   Evidence: PMID 14770309, 14770310

872. Y+Lat2 Utilized Transport
   Sodium [extracellular space] + L-Histidine [cytosol] + L-Tryptophan [extracellular space] => Sodium [cytosol] + L-Histidine [extracellular space] + L-Tryptophan [cytosol]
   Genes: SLC7A6
   Evidence: PMID 14770309, 14770310

873. Amino Acid-Polyamine-Organocation (Apc) Tcdb:2.A.3.8.15
   L-Histidine [extracellular space] + L-Phenylalanine [cytosol] => L-Histidine [cytosol] + L-Phenylalanine [extracellular space]
   Genes: SLC7A9
   Evidence: PMID 14770309, 14770310

874. Y+Lat2 Utilized Transport
   Sodium [extracellular space] + L-Histidine [cytosol] + L-Phenylalanine [extracellular space] => Sodium [cytosol] + L-Histidine [extracellular space] + L-Phenylalanine [cytosol]
   Genes: SLC7A6
   Evidence: PMID 14770309, 14770310

875. Amino Acid-Polyamine-Organocation (Apc) Tcdb:2.A.3.8.15
   L-Histidine [extracellular space] + L-Tyrosine [cytosol] => L-Histidine [cytosol] + L-Tyrosine [extracellular space]
   Genes: SLC7A9
   Evidence: PMID 14770309, 14770310

876. Y+Lat2 Utilized Transport
   Sodium [extracellular space] + L-Histidine [cytosol] + L-Tyrosine [extracellular space] => Sodium [cytosol] + L-Histidine [extracellular space] + L-Tyrosine [cytosol]
   Genes: SLC7A6
   Evidence: PMID 14770309, 14770310

877. Amino Acid-Polyamine-Organocation (Apc) Tcdb:2.A.3.8.15
   L-Histidine [extracellular space] + L-Leucine [cytosol] => L-Histidine [cytosol] + L-Leucine [extracellular space]
   Genes: SLC7A9
   Evidence: PMID 14770309, 14770310

878. Y+Lat2 Utilized Transport
   Sodium [extracellular space] + L-Histidine [cytosol] + L-Leucine [extracellular space] => Sodium [cytosol] + L-Histidine [extracellular space] + L-Leucine [cytosol]
   Genes: SLC7A6
   Evidence: PMID 14770309, 14770310

879. Amino Acid-Polyamine-Organocation (Apc) Tcdb:2.A.3.8.15
   L-Histidine [extracellular space] + L-Proline [cytosol] => L-Histidine [cytosol] + L-Proline [extracellular space]
   Genes: SLC7A9
   Evidence: PMID 14770309, 14770310

880. Y+Lat2 Utilized Transport
   Sodium [extracellular space] + L-Histidine [cytosol] + L-Proline [extracellular space] => Sodium [cytosol] + L-Histidine [extracellular space] + L-Proline [cytosol]
   Genes: SLC7A6
   Evidence: PMID 14770309, 14770310

881. Amino Acid-Polyamine-Organocation (Apc) Tcdb:2.A.3.8.15
   L-Histidine [extracellular space] + L-Valine [cytosol] => L-Histidine [cytosol] + L-Valine [extracellular space]
   Genes: SLC7A9
   Evidence: PMID 14770309, 14770310

882. Y+Lat2 Utilized Transport
   Sodium [extracellular space] + L-Histidine [cytosol] + L-Valine [extracellular space] => Sodium [cytosol] + L-Histidine [extracellular space] + L-Valine [cytosol]
   Genes: SLC7A6
   Evidence: PMID 14770309, 14770310

883. Amino Acid-Polyamine-Organocation (Apc) Tcdb:2.A.3.8.15
   L-Threonine [cytosol] + L-Histidine [extracellular space] => L-Threonine [extracellular space] + L-Histidine [cytosol]
   Genes: SLC7A9
   Evidence: PMID 14770309, 14770310

884. Y+Lat2 Utilized Transport
   Sodium [extracellular space] + L-Threonine [extracellular space] + L-Histidine [cytosol] => Sodium [cytosol] + L-Threonine [cytosol] + L-Histidine [extracellular space]
   Genes: SLC7A6
   Evidence: PMID 14770309, 14770310

885. Amino Acid-Polyamine-Organocation (Apc) Tcdb:2.A.3.8.15
   L-Histidine [extracellular space] + L-Isoleucine [cytosol] => L-Histidine [cytosol] + L-Isoleucine [extracellular space]
   Genes: SLC7A9
   Evidence: PMID 14770309, 14770310

886. Y+Lat2 Utilized Transport
   Sodium [extracellular space] + L-Homoserine [extracellular space] + L-Histidine [cytosol] => Sodium [cytosol] + L-Histidine [extracellular space] + L-Homoserine [cytosol]
   Genes: SLC7A6
   Evidence: PMID 14770309, 14770310

887. Transport of L-Histidine with Symport of Sodium And Antiport of Proton by Snat5 Transporter
   H+ [cytosol] + Sodium [extracellular space] + L-Histidine [extracellular space] <=> H+ [extracellular space] + Sodium [cytosol] + L-Histidine [cytosol]
   Genes: SLC38A5
   Evidence: PMID 12845534, 18195088
   Note: SNAT5 performs both symport with sodium and antiport with proton, for the net transport of neutral amino acid into the cell. Cellular localization has been reported in stomach, brain, liver, lung, small intestine, spleen, colon and kidney. (PMID: 12845534)

888. Y+Lat2 Utilized Transport
   Sodium [extracellular space] + L-Histidine [cytosol] + L-Isoleucine [extracellular space] => Sodium [cytosol] + L-Histidine [extracellular space] + L-Isoleucine [cytosol]
   Genes: SLC7A6
   Evidence: PMID 14770309, 14770310

889. HMR 9593
   2 Sodium [extracellular space] + Chloride [extracellular space] + L-Histidine [extracellular space] => 2 Sodium [cytosol] + Chloride [cytosol] + L-Histidine [cytosol]
   Genes: SLC6A14 or SLC6A9

890. Amino Acid-Polyamine-Organocation (Apc) Tcdb:2.A.3.8.1
   L-Serine [extracellular space] + L-Isoleucine [cytosol] <=> L-Serine [cytosol] + L-Isoleucine [extracellular space]
   Genes: SLC7A5
   Evidence: PMID 14770309, 14770310

891. Transport of L-Isoleucine  via Sodium Symport
   Sodium [extracellular space] + L-Isoleucine [extracellular space] => Sodium [cytosol] + L-Isoleucine [cytosol]
   Genes: SLC6A14 or (SLC6A19 and CLTRN) or (SLC6A19 and ACE2)
   Evidence: PMID 11133652, 12719981

892. Amino Acid-Polyamine-Organocation (Apc) Tcdb:2.A.3.8.1
   L-Isoleucine [cytosol] + L-Methionine [extracellular space] <=> L-Methionine [cytosol] + L-Isoleucine [extracellular space]
   Genes: SLC7A5
   Evidence: PMID 14770309, 14770310

893. Amino Acid-Polyamine-Organocation (Apc) Tcdb:2.A.3.8.1
   L-Isoleucine [cytosol] + L-Tryptophan [extracellular space] <=> L-Isoleucine [extracellular space] + L-Tryptophan [cytosol]
   Genes: SLC7A5
   Evidence: PMID 14770309, 14770310

894. Amino Acid-Polyamine-Organocation (Apc) Tcdb:2.A.3.8.1
   L-Isoleucine [cytosol] + L-Phenylalanine [extracellular space] <=> L-Isoleucine [extracellular space] + L-Phenylalanine [cytosol]
   Genes: SLC7A5
   Evidence: PMID 14770309, 14770310

895. Amino Acid-Polyamine-Organocation (Apc) Tcdb:2.A.3.8.1
   L-Isoleucine [cytosol] + L-Tyrosine [extracellular space] <=> L-Tyrosine [cytosol] + L-Isoleucine [extracellular space]
   Genes: SLC7A5
   Evidence: PMID 14770309, 14770310

896. Amino Acid-Polyamine-Organocation (Apc) Tcdb:2.A.3.8.1
   L-Isoleucine [cytosol] + L-Leucine [extracellular space] <=> L-Isoleucine [extracellular space] + L-Leucine [cytosol]
   Genes: SLC7A5
   Evidence: PMID 14770309, 14770310

897. Amino Acid-Polyamine-Organocation (Apc) Tcdb:2.A.3.8.1
   L-Isoleucine [cytosol] + L-Proline [extracellular space] <=> L-Isoleucine [extracellular space] + L-Proline [cytosol]
   Genes: SLC7A5
   Evidence: PMID 14770309, 14770310

898. Amino Acid-Polyamine-Organocation (Apc) Tcdb:2.A.3.8.1
   L-Isoleucine [cytosol] + L-Valine [extracellular space] <=> L-Isoleucine [extracellular space] + L-Valine [cytosol]
   Genes: SLC7A5
   Evidence: PMID 14770309, 14770310

899. Amino Acid-Polyamine-Organocation (Apc) Tcdb:2.A.3.8.1
   L-Threonine [extracellular space] + L-Isoleucine [cytosol] <=> L-Threonine [cytosol] + L-Isoleucine [extracellular space]
   Genes: SLC7A5
   Evidence: PMID 14770309, 14770310

900. Y+Lat2 Utilized Transport
   Sodium [extracellular space] + L-Serine [cytosol] + L-Isoleucine [extracellular space] => Sodium [cytosol] + L-Serine [extracellular space] + L-Isoleucine [cytosol]
   Genes: SLC7A6
   Evidence: PMID 14770309, 14770310

901. Y+Lat2 Utilized Transport
   Sodium [extracellular space] + L-Serine [extracellular space] + L-Isoleucine [cytosol] => Sodium [cytosol] + L-Serine [cytosol] + L-Isoleucine [extracellular space]
   Genes: SLC7A6
   Evidence: PMID 14770309, 14770310

902. Y+Lat2 Utilized Transport
   Sodium [extracellular space] + L-Methionine [cytosol] + L-Isoleucine [extracellular space] => Sodium [cytosol] + L-Isoleucine [cytosol] + L-Methionine [extracellular space]
   Genes: SLC7A6
   Evidence: PMID 14770309, 14770310

903. Y+Lat2 Utilized Transport
   Sodium [extracellular space] + L-Isoleucine [cytosol] + L-Methionine [extracellular space] => Sodium [cytosol] + L-Methionine [cytosol] + L-Isoleucine [extracellular space]
   Genes: SLC7A6
   Evidence: PMID 14770309, 14770310

904. Y+Lat2 Utilized Transport
   Sodium [extracellular space] + L-Isoleucine [extracellular space] + L-Tryptophan [cytosol] => Sodium [cytosol] + L-Isoleucine [cytosol] + L-Tryptophan [extracellular space]
   Genes: SLC7A6
   Evidence: PMID 14770309, 14770310

905. Y+Lat2 Utilized Transport
   Sodium [extracellular space] + L-Isoleucine [cytosol] + L-Tryptophan [extracellular space] => Sodium [cytosol] + L-Isoleucine [extracellular space] + L-Tryptophan [cytosol]
   Genes: SLC7A6
   Evidence: PMID 14770309, 14770310

906. Y+Lat2 Utilized Transport
   Sodium [extracellular space] + L-Isoleucine [extracellular space] + L-Phenylalanine [cytosol] => Sodium [cytosol] + L-Isoleucine [cytosol] + L-Phenylalanine [extracellular space]
   Genes: SLC7A6
   Evidence: PMID 14770309, 14770310

907. Y+Lat2 Utilized Transport
   Sodium [extracellular space] + L-Isoleucine [cytosol] + L-Phenylalanine [extracellular space] => Sodium [cytosol] + L-Isoleucine [extracellular space] + L-Phenylalanine [cytosol]
   Genes: SLC7A6
   Evidence: PMID 14770309, 14770310

908. Y+Lat2 Utilized Transport
   Sodium [extracellular space] + L-Tyrosine [cytosol] + L-Isoleucine [extracellular space] => Sodium [cytosol] + L-Isoleucine [cytosol] + L-Tyrosine [extracellular space]
   Genes: SLC7A6
   Evidence: PMID 14770309, 14770310

909. Y+Lat2 Utilized Transport
   Sodium [extracellular space] + L-Isoleucine [cytosol] + L-Tyrosine [extracellular space] => Sodium [cytosol] + L-Tyrosine [cytosol] + L-Isoleucine [extracellular space]
   Genes: SLC7A6
   Evidence: PMID 14770309, 14770310

910. Y+Lat2 Utilized Transport
   Sodium [extracellular space] + L-Isoleucine [extracellular space] + L-Leucine [cytosol] => Sodium [cytosol] + L-Isoleucine [cytosol] + L-Leucine [extracellular space]
   Genes: SLC7A6
   Evidence: PMID 14770309, 14770310

911. Y+Lat2 Utilized Transport
   Sodium [extracellular space] + L-Isoleucine [cytosol] + L-Leucine [extracellular space] => Sodium [cytosol] + L-Isoleucine [extracellular space] + L-Leucine [cytosol]
   Genes: SLC7A6
   Evidence: PMID 14770309, 14770310

912. Y+Lat2 Utilized Transport
   Sodium [extracellular space] + L-Isoleucine [extracellular space] + L-Proline [cytosol] => Sodium [cytosol] + L-Isoleucine [cytosol] + L-Proline [extracellular space]
   Genes: SLC7A6
   Evidence: PMID 14770309, 14770310

913. Y+Lat2 Utilized Transport
   Sodium [extracellular space] + L-Isoleucine [cytosol] + L-Proline [extracellular space] => Sodium [cytosol] + L-Isoleucine [extracellular space] + L-Proline [cytosol]
   Genes: SLC7A6
   Evidence: PMID 14770309, 14770310

914. Y+Lat2 Utilized Transport
   Sodium [extracellular space] + L-Isoleucine [extracellular space] + L-Valine [cytosol] => Sodium [cytosol] + L-Isoleucine [cytosol] + L-Valine [extracellular space]
   Genes: SLC7A6
   Evidence: PMID 14770309, 14770310

915. Y+Lat2 Utilized Transport
   Sodium [extracellular space] + L-Isoleucine [cytosol] + L-Valine [extracellular space] => Sodium [cytosol] + L-Isoleucine [extracellular space] + L-Valine [cytosol]
   Genes: SLC7A6
   Evidence: PMID 14770309, 14770310

916. Y+Lat2 Utilized Transport
   Sodium [extracellular space] + L-Threonine [cytosol] + L-Isoleucine [extracellular space] => Sodium [cytosol] + L-Threonine [extracellular space] + L-Isoleucine [cytosol]
   Genes: SLC7A6
   Evidence: PMID 14770309, 14770310

917. Y+Lat2 Utilized Transport
   Sodium [extracellular space] + L-Threonine [extracellular space] + L-Isoleucine [cytosol] => Sodium [cytosol] + L-Threonine [cytosol] + L-Isoleucine [extracellular space]
   Genes: SLC7A6
   Evidence: PMID 14770309, 14770310

918. Y+Lat2 Utilized Transport
   Sodium [extracellular space] + L-Lysine [cytosol] + L-Isoleucine [extracellular space] => Sodium [cytosol] + L-Lysine [extracellular space] + L-Isoleucine [cytosol]
   Genes: SLC7A6
   Evidence: PMID 14770309, 14770310

919. Amino Acid-Polyamine-Organocation (Apc) Tcdb:2.A.3.8.15
   L-Lysine [extracellular space] + L-Isoleucine [cytosol] => L-Lysine [cytosol] + L-Isoleucine [extracellular space]
   Genes: SLC7A9
   Evidence: PMID 14770309, 14770310

920. Y+Lat2 Utilized Transport
   Sodium [extracellular space] + Ornithine [cytosol] + L-Isoleucine [extracellular space] => Sodium [cytosol] + L-Isoleucine [cytosol] + Ornithine [extracellular space]
   Genes: SLC7A6
   Evidence: PMID 14770309, 14770310

921. Amino Acid-Polyamine-Organocation (Apc) Tcdb:2.A.3.8.15
   L-Isoleucine [cytosol] + Ornithine [extracellular space] => Ornithine [cytosol] + L-Isoleucine [extracellular space]
   Genes: SLC7A9
   Evidence: PMID 14770309, 14770310

922. Transport of L-Isoleucine by Atb0 Transporter
   2 Sodium [extracellular space] + Chloride [extracellular space] + L-Isoleucine [extracellular space] => 2 Sodium [cytosol] + Chloride [cytosol] + L-Isoleucine [cytosol]
   Genes: SLC6A14
   Evidence: PMID 18195088
   Note: ATB0 is both sodium and chloride coupled, with reaction stoichiometry 2Na+:1cl:1amino acid. The transporter is localted in the intestine, has a broad substrate specificity (both neutral and cationic amino acids), but is not involved in the transport of aspartate, glutamate and proline (PMID:18195088).

923. Iso-Leucine Transport by B0At3
   Sodium [extracellular space] + Chloride [extracellular space] + L-Isoleucine [extracellular space] => Sodium [cytosol] + Chloride [cytosol] + L-Isoleucine [cytosol]
   Genes: SLC6A18 and CLTRN

924. Y+Lat2 Utilized Transport
   Ornithine [cytosol] + L-Lysine [extracellular space] <=> L-Lysine [cytosol] + Ornithine [extracellular space]
   Genes: SLC7A6
   Evidence: PMID 14770309, 14770310

925. Serine/Lysine Na-Dependent Exchange (Ser In)
   Sodium [extracellular space] + L-Serine [extracellular space] + L-Lysine [cytosol] => Sodium [cytosol] + L-Serine [cytosol] + L-Lysine [extracellular space]
   Genes: SLC7A7 and SLC3A1
   Evidence: PMID 14770310
   Note: SAB  see PMID 14770310

926. Transport of L-Lysine  via Sodium Symport
   Sodium [extracellular space] + L-Lysine [extracellular space] => Sodium [cytosol] + L-Lysine [cytosol]
   Genes: SLC6A14 or SLC22A5
   Evidence: PMID 11133652, 12719981

927. Y+Lat2 Utilized Transport
   Sodium [extracellular space] + L-Lysine [cytosol] + L-Methionine [extracellular space] => Sodium [cytosol] + L-Lysine [extracellular space] + L-Methionine [cytosol]
   Genes: SLC7A6
   Evidence: PMID 14770309, 14770310

928. Transport of L-Lysine via Diffusion
   L-Lysine [extracellular space] => L-Lysine [cytosol]
   Genes: SLC7A1 or SLC7A2 or SLC38A4 or SLC7A3
   Evidence: PMID 11342143, 11414754, 11591158, 11891586, 12049641, 1348489, 14770310, 7534987, 8954799

929. Y+Lat2 Utilized Transport
   Sodium [extracellular space] + L-Lysine [cytosol] + L-Tryptophan [extracellular space] => Sodium [cytosol] + L-Lysine [extracellular space] + L-Tryptophan [cytosol]
   Genes: SLC7A6
   Evidence: PMID 14770309, 14770310

930. Amino Acid-Polyamine-Organocation (Apc) Tcdb:2.A.3.8.15
   L-Serine [cytosol] + L-Lysine [extracellular space] => L-Serine [extracellular space] + L-Lysine [cytosol]
   Genes: SLC7A9
   Evidence: PMID 14770309, 14770310

931. Y+Lat2 Utilized Transport
   Sodium [extracellular space] + L-Lysine [cytosol] + L-Phenylalanine [extracellular space] => Sodium [cytosol] + L-Lysine [extracellular space] + L-Phenylalanine [cytosol]
   Genes: SLC7A6
   Evidence: PMID 14770309, 14770310

932. Amino Acid-Polyamine-Organocation (Apc) Tcdb:2.A.3.8.15
   L-Lysine [extracellular space] + L-Methionine [cytosol] => L-Lysine [cytosol] + L-Methionine [extracellular space]
   Genes: SLC7A9
   Evidence: PMID 14770309, 14770310

933. Y+Lat2 Utilized Transport
   Sodium [extracellular space] + L-Lysine [cytosol] + L-Tyrosine [extracellular space] => Sodium [cytosol] + L-Lysine [extracellular space] + L-Tyrosine [cytosol]
   Genes: SLC7A6
   Evidence: PMID 14770309, 14770310

934. Amino Acid-Polyamine-Organocation (Apc) Tcdb:2.A.3.8.15
   L-Lysine [extracellular space] + L-Tryptophan [cytosol] => L-Lysine [cytosol] + L-Tryptophan [extracellular space]
   Genes: SLC7A9
   Evidence: PMID 14770309, 14770310

935. Y+Lat2 Utilized Transport
   Sodium [extracellular space] + L-Lysine [cytosol] + L-Leucine [extracellular space] => Sodium [cytosol] + L-Lysine [extracellular space] + L-Leucine [cytosol]
   Genes: SLC7A6
   Evidence: PMID 14770309, 14770310

936. Y+Lat2 Utilized Transport
   Sodium [extracellular space] + L-Serine [extracellular space] + L-Leucine [cytosol] => Sodium [cytosol] + L-Serine [cytosol] + L-Leucine [extracellular space]
   Genes: SLC7A6
   Evidence: PMID 14770309, 14770310

937. Y+Lat2 Utilized Transport
   Sodium [extracellular space] + L-Serine [cytosol] + L-Leucine [extracellular space] => Sodium [cytosol] + L-Serine [extracellular space] + L-Leucine [cytosol]
   Genes: SLC7A6
   Evidence: PMID 14770309, 14770310

938. Y+Lat2 Utilized Transport
   Sodium [extracellular space] + L-Leucine [cytosol] + L-Methionine [extracellular space] => Sodium [cytosol] + L-Methionine [cytosol] + L-Leucine [extracellular space]
   Genes: SLC7A6
   Evidence: PMID 14770309, 14770310

939. Y+Lat2 Utilized Transport
   Sodium [extracellular space] + L-Methionine [cytosol] + L-Leucine [extracellular space] => Sodium [cytosol] + L-Leucine [cytosol] + L-Methionine [extracellular space]
   Genes: SLC7A6
   Evidence: PMID 14770309, 14770310

940. Y+Lat2 Utilized Transport
   Sodium [extracellular space] + L-Leucine [cytosol] + L-Tryptophan [extracellular space] => Sodium [cytosol] + L-Leucine [extracellular space] + L-Tryptophan [cytosol]
   Genes: SLC7A6
   Evidence: PMID 14770309, 14770310

941. Y+Lat2 Utilized Transport
   Sodium [extracellular space] + L-Leucine [extracellular space] + L-Tryptophan [cytosol] => Sodium [cytosol] + L-Leucine [cytosol] + L-Tryptophan [extracellular space]
   Genes: SLC7A6
   Evidence: PMID 14770309, 14770310

942. Y+Lat2 Utilized Transport
   Sodium [extracellular space] + L-Leucine [cytosol] + L-Phenylalanine [extracellular space] => Sodium [cytosol] + L-Leucine [extracellular space] + L-Phenylalanine [cytosol]
   Genes: SLC7A6
   Evidence: PMID 14770309, 14770310

943. Y+Lat2 Utilized Transport
   Sodium [extracellular space] + L-Leucine [extracellular space] + L-Phenylalanine [cytosol] => Sodium [cytosol] + L-Leucine [cytosol] + L-Phenylalanine [extracellular space]
   Genes: SLC7A6
   Evidence: PMID 14770309, 14770310

944. Y+Lat2 Utilized Transport
   Sodium [extracellular space] + L-Leucine [cytosol] + L-Tyrosine [extracellular space] => Sodium [cytosol] + L-Tyrosine [cytosol] + L-Leucine [extracellular space]
   Genes: SLC7A6
   Evidence: PMID 14770309, 14770310

945. Y+Lat2 Utilized Transport
   Sodium [extracellular space] + L-Tyrosine [cytosol] + L-Leucine [extracellular space] => Sodium [cytosol] + L-Leucine [cytosol] + L-Tyrosine [extracellular space]
   Genes: SLC7A6
   Evidence: PMID 14770309, 14770310

946. Y+Lat2 Utilized Transport
   Sodium [extracellular space] + L-Leucine [cytosol] + L-Proline [extracellular space] => Sodium [cytosol] + L-Leucine [extracellular space] + L-Proline [cytosol]
   Genes: SLC7A6
   Evidence: PMID 14770309, 14770310

947. Y+Lat2 Utilized Transport
   Sodium [extracellular space] + L-Leucine [extracellular space] + L-Proline [cytosol] => Sodium [cytosol] + L-Leucine [cytosol] + L-Proline [extracellular space]
   Genes: SLC7A6
   Evidence: PMID 14770309, 14770310

948. Y+Lat2 Utilized Transport
   Sodium [extracellular space] + L-Leucine [cytosol] + L-Valine [extracellular space] => Sodium [cytosol] + L-Leucine [extracellular space] + L-Valine [cytosol]
   Genes: SLC7A6
   Evidence: PMID 14770309, 14770310

949. Y+Lat2 Utilized Transport
   Sodium [extracellular space] + L-Leucine [extracellular space] + L-Valine [cytosol] => Sodium [cytosol] + L-Leucine [cytosol] + L-Valine [extracellular space]
   Genes: SLC7A6
   Evidence: PMID 14770309, 14770310

950. Y+Lat2 Utilized Transport
   Sodium [extracellular space] + L-Threonine [extracellular space] + L-Leucine [cytosol] => Sodium [cytosol] + L-Threonine [cytosol] + L-Leucine [extracellular space]
   Genes: SLC7A6
   Evidence: PMID 14770309, 14770310

951. Y+Lat2 Utilized Transport
   Sodium [extracellular space] + L-Threonine [cytosol] + L-Leucine [extracellular space] => Sodium [cytosol] + L-Threonine [extracellular space] + L-Leucine [cytosol]
   Genes: SLC7A6
   Evidence: PMID 14770309, 14770310

952. Amino Acid-Polyamine-Organocation (Apc) Tcdb:2.A.3.8.15
   L-Lysine [extracellular space] + L-Leucine [cytosol] => L-Lysine [cytosol] + L-Leucine [extracellular space]
   Genes: SLC7A9
   Evidence: PMID 14770309, 14770310

953. Y+Lat2 Utilized Transport
   Sodium [extracellular space] + Ornithine [cytosol] + L-Leucine [extracellular space] => Sodium [cytosol] + L-Leucine [cytosol] + Ornithine [extracellular space]
   Genes: SLC7A6
   Evidence: PMID 14770309, 14770310

954. Transport of 3, 4-Dihydroxy-L-Phenylalanine by Lat1 in Association with 4F2Hc, Across the Apical Surface of the Membranes
   L-Dopa [extracellular space] + L-Leucine [cytosol] => L-Dopa [cytosol] + L-Leucine [extracellular space]
   Genes: SLC7A5 and SLC3A2
   Evidence: PMID 19035290, 12634921, 11901210, 10958334
   Note: leucine is the only amino acid tested for efflux. Expressed in ovary, placenta, brain, spleen, testis, activated lymphocytes and some tumor cells. Functions as a antiport transport system (DOI 10.1016/j.cell.2009.01.02), requires heterodimerization with glycoprotein CD98 (Pflugers Arch-Eur J Physiol (2000) 440:503-512, DOI 10.1007/s004240000274, PMID: 10958334).

955. Transport of L-Leucine by Atb0 Transporter
   2 Sodium [extracellular space] + Chloride [extracellular space] + L-Leucine [extracellular space] => 2 Sodium [cytosol] + Chloride [cytosol] + L-Leucine [cytosol]
   Genes: SLC6A14
   Evidence: PMID 18195088
   Note: ATB0 is both sodium and chloride coupled, with reaction stoichiometry 2Na+:1cl:1amino acid. The transporter is localted in the intestine, has a broad substrate specificity (both neutral and cationic amino acids), but is not involved in the transport of aspartate, glutamate and proline (PMID:18195088).

956. Transport of L-Cystine in Exchange of L-Leucine by B0, +At Transporter
   L-Cystine [extracellular space] + L-Leucine [cytosol] => L-Cystine [cytosol] + L-Leucine [extracellular space]
   Genes: SLC7A9 and SLC3A1
   Evidence: PMID 10958334, 19184091, 18195088, 11546643
   Note: sodium independant antiport transport system, exchanges di-basic amino acids into the cells and neutral amino acids out of the cell. Located on the apical surfaces of transporting epithelia. Cellular localization being small intestine, kidney (proximal tubule), lung, placenta, brain and thymus. Requires the heterodimerization with rBAT glycoprotein. (PMID: 10958334).

957. Transport of L-Kynurenine
   L-Leucine [cytosol] + L-Kynurenine [extracellular space] <=> L-Kynurenine [cytosol] + L-Leucine [extracellular space]
   Genes: SLC43A1

958. Transport of L-Kynurenine
   L-Kynurenine [extracellular space] <=> L-Kynurenine [cytosol]
   Genes: SLC43A1 or SLC43A2

959. Transport of L-Kynurenine
   L-Phenylalanine [cytosol] + L-Kynurenine [extracellular space] <=> L-Kynurenine [cytosol] + L-Phenylalanine [extracellular space]
   Genes: SLC7A8

960. Transport of L-Phenylalanine  via Sodium Symport
   Sodium [extracellular space] + L-Phenylalanine [extracellular space] => Sodium [cytosol] + L-Phenylalanine [cytosol]
   Genes: (SLC38A2) or (SLC7A3) or (SLC6A14) or (SLC7A2) or (SLC38A1) or (SLC7A1) or (SLC38A4) or ((SLC6A19) and (CLTRN or ACE2))
   Evidence: PMID 10747860, 10891391, 10930503, 11325958, 11342143, 11414754, 11591158, 11891586, 12049641, 1348489, 14770310, 7534987, 8954799

961. Amino Acid-Polyamine-Organocation (Apc) Tcdb:2.A.3.8.1
   L-Serine [extracellular space] + L-Phenylalanine [cytosol] <=> L-Serine [cytosol] + L-Phenylalanine [extracellular space]
   Genes: SLC7A5
   Evidence: PMID 14770309, 14770310

962. Amino Acid-Polyamine-Organocation (Apc) Tcdb:2.A.3.8.1
   L-Methionine [extracellular space] + L-Phenylalanine [cytosol] <=> L-Methionine [cytosol] + L-Phenylalanine [extracellular space]
   Genes: SLC7A5
   Evidence: PMID 14770309, 14770310

963. Amino Acid-Polyamine-Organocation (Apc) Tcdb:2.A.3.8.1
   L-Tryptophan [cytosol] + L-Methionine [extracellular space] <=> L-Methionine [cytosol] + L-Tryptophan [extracellular space]
   Genes: SLC7A5
   Evidence: PMID 14770309, 14770310

964. Amino Acid-Polyamine-Organocation (Apc) Tcdb:2.A.3.8.1
   L-Tyrosine [cytosol] + L-Methionine [extracellular space] <=> L-Methionine [cytosol] + L-Tyrosine [extracellular space]
   Genes: SLC7A5
   Evidence: PMID 14770309, 14770310

965. Amino Acid-Polyamine-Organocation (Apc) Tcdb:2.A.3.8.1
   L-Methionine [extracellular space] + L-Valine [cytosol] <=> L-Methionine [cytosol] + L-Valine [extracellular space]
   Genes: SLC7A5
   Evidence: PMID 14770309, 14770310

966. Amino Acid-Polyamine-Organocation (Apc) Tcdb:2.A.3.8.1
   L-Threonine [cytosol] + L-Methionine [extracellular space] <=> L-Threonine [extracellular space] + L-Methionine [cytosol]
   Genes: SLC7A5
   Evidence: PMID 14770309, 14770310

967. Y+Lat2 Utilized Transport
   Sodium [extracellular space] + L-Serine [extracellular space] + L-Methionine [cytosol] => Sodium [cytosol] + L-Serine [cytosol] + L-Methionine [extracellular space]
   Genes: SLC7A6
   Evidence: PMID 14770309, 14770310

968. L-Methionine Transport in via Sodium Symport
   Sodium [extracellular space] + L-Methionine [extracellular space] => Sodium [cytosol] + L-Methionine [cytosol]
   Genes: SLC38A1 or SLC6A14 or SLC38A2 or SLC22A5 or (SLC6A19 and CLTRN) or (SLC6A19 and ACE2)
   Evidence: PMID 10747860, 10891391, 10930503, 11325958

969. Y+Lat2 Utilized Transport
   Sodium [extracellular space] + L-Methionine [cytosol] + L-Tryptophan [extracellular space] => Sodium [cytosol] + L-Tryptophan [cytosol] + L-Methionine [extracellular space]
   Genes: SLC7A6
   Evidence: PMID 14770309, 14770310

970. Y+Lat2 Utilized Transport
   Sodium [extracellular space] + L-Serine [cytosol] + L-Methionine [extracellular space] => Sodium [cytosol] + L-Serine [extracellular space] + L-Methionine [cytosol]
   Genes: SLC7A6
   Evidence: PMID 14770309, 14770310

971. Y+Lat2 Utilized Transport
   Sodium [extracellular space] + L-Methionine [cytosol] + L-Phenylalanine [extracellular space] => Sodium [cytosol] + L-Methionine [extracellular space] + L-Phenylalanine [cytosol]
   Genes: SLC7A6
   Evidence: PMID 14770309, 14770310

972. Y+Lat2 Utilized Transport
   Sodium [extracellular space] + L-Tryptophan [cytosol] + L-Methionine [extracellular space] => Sodium [cytosol] + L-Methionine [cytosol] + L-Tryptophan [extracellular space]
   Genes: SLC7A6
   Evidence: PMID 14770309, 14770310

973. Y+Lat2 Utilized Transport
   Sodium [extracellular space] + L-Methionine [cytosol] + L-Tyrosine [extracellular space] => Sodium [cytosol] + L-Tyrosine [cytosol] + L-Methionine [extracellular space]
   Genes: SLC7A6
   Evidence: PMID 14770309, 14770310

974. Y+Lat2 Utilized Transport
   Sodium [extracellular space] + L-Methionine [extracellular space] + L-Phenylalanine [cytosol] => Sodium [cytosol] + L-Methionine [cytosol] + L-Phenylalanine [extracellular space]
   Genes: SLC7A6
   Evidence: PMID 14770309, 14770310

975. Y+Lat2 Utilized Transport
   Sodium [extracellular space] + L-Methionine [cytosol] + L-Proline [extracellular space] => Sodium [cytosol] + L-Methionine [extracellular space] + L-Proline [cytosol]
   Genes: SLC7A6
   Evidence: PMID 14770309, 14770310

976. Y+Lat2 Utilized Transport
   Sodium [extracellular space] + L-Tyrosine [cytosol] + L-Methionine [extracellular space] => Sodium [cytosol] + L-Methionine [cytosol] + L-Tyrosine [extracellular space]
   Genes: SLC7A6
   Evidence: PMID 14770309, 14770310

977. Y+Lat2 Utilized Transport
   Sodium [extracellular space] + L-Methionine [cytosol] + L-Valine [extracellular space] => Sodium [cytosol] + L-Methionine [extracellular space] + L-Valine [cytosol]
   Genes: SLC7A6
   Evidence: PMID 14770309, 14770310

978. Y+Lat2 Utilized Transport
   Sodium [extracellular space] + L-Methionine [extracellular space] + L-Proline [cytosol] => Sodium [cytosol] + L-Methionine [cytosol] + L-Proline [extracellular space]
   Genes: SLC7A6
   Evidence: PMID 14770309, 14770310

979. Y+Lat2 Utilized Transport
   Sodium [extracellular space] + L-Threonine [extracellular space] + L-Methionine [cytosol] => Sodium [cytosol] + L-Threonine [cytosol] + L-Methionine [extracellular space]
   Genes: SLC7A6
   Evidence: PMID 14770309, 14770310

980. Y+Lat2 Utilized Transport
   Sodium [extracellular space] + L-Methionine [extracellular space] + L-Valine [cytosol] => Sodium [cytosol] + L-Methionine [cytosol] + L-Valine [extracellular space]
   Genes: SLC7A6
   Evidence: PMID 14770309, 14770310

981. Amino Acid-Polyamine-Organocation (Apc) Tcdb:2.A.3.8.15
   L-Methionine [cytosol] + Ornithine [extracellular space] => Ornithine [cytosol] + L-Methionine [extracellular space]
   Genes: SLC7A9
   Evidence: PMID 14770309, 14770310

982. Y+Lat2 Utilized Transport
   Sodium [extracellular space] + L-Threonine [cytosol] + L-Methionine [extracellular space] => Sodium [cytosol] + L-Threonine [extracellular space] + L-Methionine [cytosol]
   Genes: SLC7A6
   Evidence: PMID 14770309, 14770310